Arginine and proline metabolism in Bacteroides ovatus SD CC 2a
Subsystem of AGORA2 Bacteroides ovatus SD CC 2a, a genome-scale metabolic model of Bacteroides ovatus SD CC 2a, version 2.01. It holds 18 reactions and 19 genes.

reaction | equation | compartment | EC | gene rule | PMID
ACOCT: N-acetylornithine carbamoyltransferase | N(2)-acetyl-L-ornithine + Carbamoyl phosphate → N-Acetyl-L-citrulline + hydrogenphosphate | cytosol | 2.1.3.9 | 702444.3.peg.472 | -
ACOTA: acetylornithine transaminase | N(2)-acetyl-L-ornithine + 2-Oxoglutarate ⇌ 2-acetamido-5-oxopentanoate + L-glutamate | cytosol | 2.6.1.11 | 702444.3.1411_7.peg | -
GLU5K: glutamate 5-kinase | ATP + L-glutamate → ADP + L-Glutamate 5-phosphate | cytosol | 2.7.2.11 | 702444.3.475.peg | -
G5SDr: Glutamate-5-semialdehyde dehydrogenase, reversible | L-Glutamate 5-phosphate + proton + Nicotinamide adenine dinucleotide phosphate - reduced ⇌ L-Glutamate 5-semialdehyde + Nicotinamide adenine dinucleotide phosphate + hydrogenphosphate | cytosol | 1.2.1.41 | 702444.3.473.peg | -
ORNTAC: ornithine transacetylase | N(2)-acetyl-L-ornithine + L-glutamate ⇌ N-acetyl-L-glutamate(2-) + Ornithine | cytosol | 2.3.1.35 | 702444.3.1491_17.peg | -
ACGK: acetylglutamate kinase | N-acetyl-L-glutamate(2-) + ATP → N-acetyl-L-gamma-glutamyl phosphate(3-) + ADP | cytosol | 2.7.2.8 | 702444.3.peg.3065 | -
HYPSUCORNS: putative succinylornthine synthesis (hypothetical reaction) | Ornithine + Succinate → Water + N2-Succinyl-L-ornithine | cytosol | - | - | -
ARGDC: arginine decarboxylase | L-arginine + proton → agmatinium(2+) + Carbon dioxide | cytosol | 4.1.1.19 | 702444.3.peg.3066 | -
AGMD: Agmantine deiminase | agmatinium(2+) + Water → N-Carbamoylputrescine + Ammonium | cytosol | 3.5.3.12 | 702444.3.peg.369 | -
NCPTRCA: N-Carbamoylputrescine amidase | Water + 2 proton + N-Carbamoylputrescine → Carbon dioxide + Ammonium + Putrescine | cytosol | 3.5.1.53 | 702444.3.peg.370 | -
EHGLAT: L-Erythro-4-Hydroxyglutamate:2-Oxoglutarate Aminotransferase | 2-Oxoglutarate + erythro-4-hydroxy-L-glutamate(1-) → 4-hydroxy-2-oxoglutarate(2-) + L-glutamate | cytosol | 2.6.1.1 | (702444.3.peg.2225 and 702444.3.peg.2241) or (702444.3.peg.2464 and 702444.3.peg.2870) or (702444.3.peg.3115 and 702444.3.peg.476) | -
DDPGA: 2-dehydro-3-deoxy-phosphogluconate aldolase | 4-hydroxy-2-oxoglutarate(2-) ⇌ glyoxylate + Pyruvate | cytosol | 4.1.2.14 | 702444.3.peg.654 | -
MTAN: methylthioadenosine nucleosidase | 5-Methylthioadenosine + Water → 5-Methylthio-D-ribose + Adenine | cytosol | 3.2.2.16 | 702444.3.peg.3828 | -
P5CRyr: L-ProlineNADP+ 5-oxidoreductase | Nicotinamide adenine dinucleotide phosphate + L-proline ⇌ 1-Pyrroline-5-carboxylate + 2 proton + Nicotinamide adenine dinucleotide phosphate - reduced | cytosol | 1.5.1.2 | 702444.3.peg.1414 | -
PRO1x: L-ProlineNAD+ 5-Oxidoreductase | Nicotinamide adenine dinucleotide + L-proline → 1-Pyrroline-5-carboxylate + 2 proton + Nicotinamide adenine dinucleotide - reduced | cytosol | 1.5.1.2, 1.5.99.8 | 702444.3.peg.1414 | -
SPMDAT1: Spermidine acetyltransferase | Acetyl-CoA + Spermidine → N(1)-acetylspermidinium(2+) + Coenzyme A + proton | cytosol | 2.3.1.57 | 702444.3.peg.921 | -
SPMDAT2: Spermidine acetyltransferase (N8) | Acetyl-CoA + Spermidine → Coenzyme A + proton + N(8)-acetylspermidinium(2+) | cytosol | 2.3.1.57, 2.6.1.29 | 702444.3.peg.921 | -
SUCCITRDSs: N-succinyl-L-citrulline desuccinylase (spontaneous) | Water + N-succinyl-L-citrulline → L-citrulline + proton + Succinate | cytosol | - | - | -

Genes: 702444.3.peg.3065, 702444.3.peg.472, 702444.3.1411_7.peg, 702444.3.peg.369, 702444.3.peg.3066, 702444.3.peg.654, 702444.3.peg.2225, 702444.3.peg.2241, 702444.3.peg.2464, 702444.3.peg.2870, 702444.3.peg.3115, 702444.3.peg.476, 702444.3.473.peg, 702444.3.475.peg, 702444.3.peg.3828, 702444.3.peg.370, 702444.3.1491_17.peg, 702444.3.peg.1414, 702444.3.peg.921